A KEGG organism pathway
Organism: Xanthomonas campestris pv. campestris B100 (Prokaryotes > Bacteria > other Gammaproteobacteria > Xanthomonas)
Projected from a reference pathway through KEGG orthologs, so not all of it need apply to this organism.

Reactions:
L-Tyrosine => L-Tyrosyl-tRNA(Tyr). ATP + L-Tyrosine + tRNA(Tyr) <=> AMP + Diphosphate + L-Tyrosyl-tRNA(Tyr) (R02918, EC 6.1.1.1). Catalysed by tyrosyl-tRNA synthetase: xcc-b100_4025.
L-Alanine => L-Alanyl-tRNA. ATP + L-Alanine + tRNA(Ala) <=> AMP + Diphosphate + L-Alanyl-tRNA (R03038, EC 6.1.1.7). Catalysed by alanyl-tRNA synthetase: xcc-b100_2535.
L-Arginine => L-Arginyl-tRNA(Arg). ATP + L-Arginine + tRNA(Arg) <=> AMP + Diphosphate + L-Arginyl-tRNA(Arg) (R03646, EC 6.1.1.19). Catalysed by arginyl-tRNA synthetase: xcc-b100_4045.
L-Asparagine => L-Asparaginyl-tRNA(Asn). ATP + L-Asparagine + tRNA(Asn) <=> AMP + Diphosphate + L-Asparaginyl-tRNA(Asn) (R03648, EC 6.1.1.22). Catalysed by asparaginyl-tRNA synthetase: xcc-b100_2699.
L-Asparaginyl-tRNA(Asn) => L-Aspartyl-tRNA(Asn). L-Asparaginyl-tRNA(Asn) + L-Glutamate + Orthophosphate + ADP <=> L-Aspartyl-tRNA(Asn) + L-Glutamine + ATP + H2O (R04212, EC 6.3.5.6). Catalysed by aspartyl-tRNA(Asn)/glutamyl-tRNA(Gln) amidotransferase subunit A: gatA (xcc-b100_0317).
L-Cysteine => L-Cysteinyl-tRNA(Cys). ATP + L-Cysteine + tRNA(Cys) <=> AMP + Diphosphate + L-Cysteinyl-tRNA(Cys) (R03650, EC 6.1.1.16). Catalysed by cysteinyl-tRNA synthetase: xcc-b100_1928.
L-Glutamine => Glutaminyl-tRNA. ATP + L-Glutamine + tRNA(Gln) <=> AMP + Diphosphate + Glutaminyl-tRNA (R03652, EC 6.1.1.18). Catalysed by glutaminyl-tRNA synthetase: xcc-b100_3531.
Glutaminyl-tRNA => L-Glutamyl-tRNA(Gln). Glutaminyl-tRNA + L-Glutamate + Orthophosphate + ADP <=> L-Glutamyl-tRNA(Gln) + L-Glutamine + ATP + H2O (R03905, EC 6.3.5.7). Catalysed by aspartyl-tRNA(Asn)/glutamyl-tRNA(Gln) amidotransferase subunit A: gatA.
Glycine => Glycyl-tRNA(Gly). ATP + Glycine + tRNA(Gly) <=> AMP + Diphosphate + Glycyl-tRNA(Gly) (R03654, EC 6.1.1.14). Catalysed by glycyl-tRNA synthetase alpha chain: xcc-b100_4290; glycyl-tRNA synthetase beta chain: xcc-b100_4289.
L-Histidine => L-Histidyl-tRNA(His). ATP + L-Histidine + tRNA(His) <=> AMP + Diphosphate + L-Histidyl-tRNA(His) (R03655, EC 6.1.1.21). Catalysed by histidyl-tRNA synthetase: xcc-b100_2093.
L-Isoleucine => L-Isoleucyl-tRNA(Ile). ATP + L-Isoleucine + tRNA(Ile) <=> AMP + Diphosphate + L-Isoleucyl-tRNA(Ile) (R03656, EC 6.1.1.5). Catalysed by isoleucyl-tRNA synthetase: xcc-b100_3183.
L-Leucine => L-Leucyl-tRNA. ATP + L-Leucine + tRNA(Leu) <=> AMP + Diphosphate + L-Leucyl-tRNA (R03657, EC 6.1.1.4). Catalysed by leucyl-tRNA synthetase: xcc-b100_1541.
L-Lysine => L-Lysyl-tRNA. ATP + L-Lysine + tRNA(Lys) <=> AMP + Diphosphate + L-Lysyl-tRNA (R03658, EC 6.1.1.6). Catalysed by lysyl-tRNA synthetase, class II: xcc-b100_2141.
L-Methionine => L-Methionyl-tRNA. ATP + L-Methionine + tRNA(Met) <=> AMP + Diphosphate + L-Methionyl-tRNA (R03659, EC 6.1.1.10). Catalysed by methionyl-tRNA synthetase: xcc-b100_2958.
L-Methionyl-tRNA + 10-Formyltetrahydrofolate <=> Tetrahydrofolate + N-Formylmethionyl-tRNA (R03940, EC 2.1.2.9). Catalysed by methionyl-tRNA formyltransferase: xcc-b100_3929.
L-Phenylalanine => L-Phenylalanyl-tRNA(Phe). ATP + L-Phenylalanine + tRNA(Phe) <=> AMP + Diphosphate + L-Phenylalanyl-tRNA(Phe) (R03660, EC 6.1.1.20). Catalysed by phenylalanyl-tRNA synthetase alpha chain: xcc-b100_1708; phenylalanyl-tRNA synthetase beta chain: xcc-b100_1709.
L-Proline => L-Prolyl-tRNA(Pro). ATP + L-Proline + tRNA(Pro) <=> AMP + Diphosphate + L-Prolyl-tRNA(Pro) (R03661, EC 6.1.1.15). Catalysed by prolyl-tRNA synthetase: xcc-b100_3716.
L-Serine => L-Seryl-tRNA(Ser). ATP + L-Serine + tRNA(Ser) <=> AMP + Diphosphate + L-Seryl-tRNA(Ser) (R03662, EC 6.1.1.11). Catalysed by seryl-tRNA synthetase: xcc-b100_2666.
L-Threonine => L-Threonyl-tRNA(Thr). ATP + L-Threonine + tRNA(Thr) <=> AMP + Diphosphate + L-Threonyl-tRNA(Thr) (R03663, EC 6.1.1.3). Catalysed by threonyl-tRNA synthetase: xcc-b100_1704.
L-Tryptophan => L-Tryptophanyl-tRNA(Trp). ATP + L-Tryptophan + tRNA(Trp) <=> AMP + Diphosphate + L-Tryptophanyl-tRNA(Trp) (R03664, EC 6.1.1.2). Catalysed by tryptophanyl-tRNA synthetase: xcc-b100_4109.
L-Valine => L-Valyl-tRNA(Val). ATP + L-Valine + tRNA(Val) <=> AMP + Diphosphate + L-Valyl-tRNA(Val) (R03665, EC 6.1.1.9). Catalysed by valyl-tRNA synthetase: xcc-b100_3709.
L-Aspartate => L-Aspartyl-tRNA(Asp). tRNA(Asp) + L-Aspartate + ATP <=> L-Aspartyl-tRNA(Asp) + Diphosphate + AMP (R05577, EC 6.1.1.12). Catalysed by aspartyl-tRNA synthetase: xcc-b100_1166.
L-Glutamate => L-Glutamyl-tRNA(Glu). tRNA(Glu) + L-Glutamate + ATP <=> L-Glutamyl-tRNA(Glu) + Diphosphate + AMP (R05578, EC 6.1.1.17). Catalysed by glutamyl-tRNA synthetase: xcc-b100_1475.
L-Serine => L-Seryl-tRNA(Sec). ATP + L-Serine + tRNA(Sec) <=> AMP + Diphosphate + L-Seryl-tRNA(Sec) (R08218, EC 6.1.1.11). Catalysed by seryl-tRNA synthetase: xcc-b100_2666.

Other genes on the map:
tRNA-Ala (xcc-b100_rna022): tRNA-Ala [K14218]
tRNA-Ala (xcc-b100_rna024): tRNA-Ala [K14218]
tRNA-Ala (xcc-b100_rna056): tRNA-Ala [K14218]
tRNA-Ala (xcc-b100_rna060): tRNA-Ala [K14218]
tRNA-Ala (xcc-b100_rna018): tRNA-Ala [K14218]
tRNA-Arg (xcc-b100_rna029): tRNA-Arg [K14219]
xcc-b100_rna007: xcc-b100_rna007 [K14219]
tRNA-Arg (xcc-b100_rna047): tRNA-Arg [K14219]
tRNA-Arg (xcc-b100_rna031): tRNA-Arg [K14219]
tRNA-Arg (xcc-b100_rna032): tRNA-Arg [K14219]
tRNA-Asn (xcc-b100_rna014): tRNA-Asn [K14220]
tRNA-Asp (xcc-b100_rna041): tRNA-Asp [K14221]
tRNA-Asp (xcc-b100_rna042): tRNA-Asp [K14221]
tRNA-Cys (xcc-b100_rna026): tRNA-Cys [K14222]
tRNA-Gln (xcc-b100_rna008): tRNA-Gln [K14223]
tRNA-Gln (xcc-b100_rna053): tRNA-Gln [K14223]
tRNA-Glu (xcc-b100_rna030): tRNA-Glu [K14224]
tRNA-Glu (xcc-b100_rna021): tRNA-Glu [K14224]
tRNA-Glu (xcc-b100_rna023): tRNA-Glu [K14224]
tRNA-Gly (xcc-b100_rna051): tRNA-Gly [K14225]
tRNA-Gly (xcc-b100_rna010): tRNA-Gly [K14225]
tRNA-Gly (xcc-b100_rna025): tRNA-Gly [K14225]
tRNA-Gly (xcc-b100_rna027): tRNA-Gly [K14225]
tRNA-His (xcc-b100_rna046): tRNA-His [K14226]
tRNA-Ile (xcc-b100_rna055): tRNA-Ile [K14227]
tRNA-Ile (xcc-b100_rna059): tRNA-Ile [K14227]
tRNA-Leu (xcc-b100_rna012): tRNA-Leu [K14228]
tRNA-Leu (xcc-b100_rna028): tRNA-Leu [K14228]
tRNA-Leu (xcc-b100_rna044): tRNA-Leu [K14228]
tRNA-Leu (xcc-b100_rna020): tRNA-Leu [K14228]
tRNA-Leu (xcc-b100_rna035): tRNA-Leu [K14228]
tRNA-Leu (xcc-b100_rna036): tRNA-Leu [K14228]
tRNA-Lys (xcc-b100_rna045): tRNA-Lys [K14229]
tRNA-Lys (xcc-b100_rna011): tRNA-Lys [K14229]
tRNA-Met (xcc-b100_rna009): tRNA-Met [K14230]
tRNA-Met (xcc-b100_rna054): tRNA-Met [K14230]
tRNA-Met (xcc-b100_rna013): tRNA-Met [K14230]
tRNA-Phe (xcc-b100_rna017): tRNA-Phe [K14231]
tRNA-Pro (xcc-b100_rna048): tRNA-Pro [K14232]
tRNA-Pro (xcc-b100_rna016): tRNA-Pro [K14232]
tRNA-Pro (xcc-b100_rna019): tRNA-Pro [K14232]
tRNA-Ser (xcc-b100_rna033): tRNA-Ser [K14233]
tRNA-Ser (xcc-b100_rna034): tRNA-Ser [K14233]
tRNA-Ser (xcc-b100_rna040): tRNA-Ser [K14233]
tRNA-Ser (xcc-b100_rna039): tRNA-Ser [K14233]
tRNA-Thr (xcc-b100_rna050): tRNA-Thr [K14234]
tRNA-Thr (xcc-b100_rna037): tRNA-Thr [K14234]
tRNA-Thr (xcc-b100_rna058): tRNA-Thr [K14234]
tRNA-Trp (xcc-b100_rna049): tRNA-Trp [K14235]
tRNA-Tyr (xcc-b100_rna052): tRNA-Tyr [K14236]
tRNA-Val (xcc-b100_rna015): tRNA-Val [K14237]
tRNA-Val (xcc-b100_rna038): tRNA-Val [K14237]
tRNA-Val (xcc-b100_rna043): tRNA-Val [K14237]

The pathway described above: Aminoacyl-tRNA biosynthesis - Xanthomonas campestris pv. campestris B100
KEGG pathway xca00970
Class: Genetic Information Processing > Translation
